Cell wall biosynthesis in Klebsiella pneumoniae UHKPC45
Subsystem of AGORA2 Klebsiella pneumoniae UHKPC45, a genome-scale metabolic model of Klebsiella pneumoniae UHKPC45, version 2.01. It holds 42 reactions and 43 genes.
Reactions are grouped by the subsystem they have in other AGORA2 strains.

reaction | equation | compartment | EC | gene rule | PMID
R07384 | CMP + 2 H+ + Plasmenylethanolamine <-> 1-Alkenyl-2-acylglycerol + CDP-ethanolamine(1-) | cytoplasm | - | WP_002888562.1 or Y972_RS08455 | -
Ethanolamine ammonia-lyase | Ethanolamine -> Acetaldehyde + Ammonium | cytoplasm | 4.3.1.7 | Y972_RS19385 or Y972_RS07375 or Y972_RS07380 or Y972_RS19390 or WP_004150804.1 or Y972_RS03280 | -
Ethanolamine phosphorylase | Ethanolamine + phosphate -> (2-Aminoethyl)phosphonate + Hydrogen peroxide | cytoplasm | 4.99.1.- | Y972_RS17435 or Y972_RS17140 or Y972_RS14140 | -
glucosamine-1-phosphate N-acetyltransferase | Acetyl-CoA + D-Glucosamine 1-phosphate -> N-Acetyl-D-glucosamine 1-phosphate + CoA + H+ | cytoplasm | 2.3.1.157 | 1284819.3.3829_5_4.peg | -
glutamine synthetase (uaaAgld) | ATP + Ammonium + Undecaprenyl-diphospho-N-acetylmuramoyl-(N-acetylglucosamine)-L-alanyl-D-glutamyl-L-lysyl-D-alanyl-D-alanine -> ADP + H+ + phosphate + Undecaprenyl-diphospho-N-acetylmuramoyl-(N-acetylglucosamine)-L-alanyl-D-glutaminyl-L-lysyl-D-alanyl-D-alanine | cytoplasm | 6.3.1.2 | Y972_RS12200 | -
Hexadecanoyl(palmitoyl)-glycerol-3-phosphate O-acyltransferase | Glycerol 3-phosphate + fa6coa,Iso-C16:0 CoA Isohexadecanoyl-CoA <-> 1-hexadecanoyl-sn-glycerol 3-phosphate + CoA | cytoplasm | - | Y972_RS10960 or WP_002916866.1 or (Y972_RS03480 and Y972_RS15595) | -
phosphoglucosamine mutase | D-Glucosamine 1-phosphate <-> D-Glucosamine 6-phosphate | cytoplasm | 5.4.2.10 | 1284819.3.1419_3.peg | -
Stearoyl-glycerol-3-phosphate O-acyltransferase | Glycerol 3-phosphate + Stearoyl-CoA (n-C18:0CoA) -> 1-octadecanoyl-sn-glycerol 3-phosphate + CoA | cytoplasm | - | Y972_RS10960 or WP_002916866.1 or (Y972_RS15595 and Y972_RS03480) | -
Tetradecanoyl-CoA(myristoyl)-glycerol-3-phosphate O-acyltransferase | Glycerol 3-phosphate + Tetradecanoyl-CoA (n-C14:0CoA) <-> 1-tetradecanoyl-sn-glycerol 3-phosphate + CoA | cytoplasm | - | WP_002916866.1 or Y972_RS10960 or (Y972_RS15595 and Y972_RS03480) | -
dTDP-4-amino-4,6-dideoxy-D-glucose transaminase | dTDP-4-dehydro-6-deoxy-alpha-D-glucose(2-) + L-glutamate -> 2-Oxoglutarate + dTDP-4-amino-4,6-dideoxy-D-galactose | cytoplasm | 2.6.1.59 | Y972_RS11635 | -
dTDP-4-amino-4,6-dideoxy-D-glucose acetyltransferase | Acetyl-CoA + dTDP-4-amino-4,6-dideoxy-D-galactose -> CoA + dTDP-4-acetamido-4,6-dideoxy-D-galactose + H+ | cytoplasm | 2.3.1.210 | Y972_RS11640 | -
DTDP-4-Dehydrorhamnose 3, 5-Epimerase | dTDP-4-dehydro-6-deoxy-alpha-D-glucose(2-) -> dTDP-4-dehydro-6-deoxy-L-mannose(2-) | cytoplasm | 5.1.3.13 | Y972_RS20715 or WP_004152484.1 | -
myristoyl-lipoteichoic acid synthesis (n=24), linked, N-acetylglucosamine substituted | Myristoyllipoteichoic acid (n=24), linked, unsubstituted + 24 UDP-N-acetyl-alpha-D-glucosamine(2-) <-> 24 H+ + Myristoyllipoteichoic acid (n=24), linked, N-acetyl-D-glucosamine + 24 UDP | cytoplasm | 2.7.8.- | Y972_RS11670 or Y972_RS22900 | -
palmitoyl-lipoteichoic acid synthesis (n=24), linked, N-acetylglucosamine substituted | Palmitoyllipoteichoic acid (n=24), linked, unsubstituted + 24 UDP-N-acetyl-alpha-D-glucosamine(2-) <-> 24 H+ + Palmitoyllipoteichoic acid (n=24), linked, N-acetyl-D-glucosamine + 24 UDP | cytoplasm | 2.7.8.- | Y972_RS11670 or Y972_RS22900 | -
stearoyl-lipoteichoic acid synthesis (n=24), linked, N-acetylglucosamine substituted | Stearoyllipoteichoic acid (n=24), linked, unsubstituted + 24 UDP-N-acetyl-alpha-D-glucosamine(2-) <-> 24 H+ + Stearoyllipoteichoic acid (n=24), linked, N-acetyl-D-glucosamine + 24 UDP | cytoplasm | 2.7.8.- | Y972_RS22900 or Y972_RS11670 | -
anteisopentadecanoyl-lipoteichoic acid synthesis (n=24), linked, N-acetylglucosamine substituted | Anteisopentadecanoyllipoteichoic acid (n=24), linked, unsubstituted + 24 UDP-N-acetyl-alpha-D-glucosamine(2-) <-> Anteisopentadecanoyllipoteichoic acid (n=24), linked, N-acetyl-D-glucosamine + 24 H+ + 24 UDP | cytoplasm | 2.7.8.- | Y972_RS11670 or Y972_RS22900 | -
anteisoheptadecanoyl-lipoteichoic acid synthesis (n=24), linked, N-acetylglucosamine substituted | Anteisoheptadecanoyllipoteichoic acid (n=24), linked, unsubstituted + 24 UDP-N-acetyl-alpha-D-glucosamine(2-) <-> Anteisoheptadecanoyllipoteichoic acid (n=24), linked, N-acetyl-D-glucosamine + 24 H+ + 24 UDP | cytoplasm | 2.7.8.- | Y972_RS22900 or Y972_RS11670 | -
isotetradecanoyl-lipoteichoic acid synthesis (n=24), linked, N-acetylglucosamine substituted | Isotetradecanoyllipoteichoic acid (n=24), linked, unsubstituted + 24 UDP-N-acetyl-alpha-D-glucosamine(2-) <-> 24 H+ + Isotetradecanoyllipoteichoic acid (n=24), linked, N-acetyl-D-glucosamine + 24 UDP | cytoplasm | 2.7.8.- | Y972_RS11670 or Y972_RS22900 | -
isopentadecanoyl-lipoteichoic acid synthesis (n=24), linked, N-acetylglucosamine substituted | Isopentadecanoyllipoteichoic acid (n=24), linked, unsubstituted + 24 UDP-N-acetyl-alpha-D-glucosamine(2-) <-> 24 H+ + Isopentadecanoyllipoteichoic acid (n=24), linked, N-acetyl-D-glucosamine + 24 UDP | cytoplasm | 2.7.8.- | Y972_RS22900 or Y972_RS11670 | -
isohexadecanoyl-lipoteichoic acid synthesis (n=24), linked, N-acetylglucosamine substituted | Isohexadecanoyllipoteichoic acid (n=24), linked, unsubstituted + 24 UDP-N-acetyl-alpha-D-glucosamine(2-) <-> 24 H+ + Isohexadecanoyllipoteichoic acid (n=24), linked, N-acetyl-D-glucosamine + 24 UDP | cytoplasm | 2.7.8.- | Y972_RS22900 or Y972_RS11670 | -
isoheptadecanoyl-lipoteichoic acid synthesis (n=24), linked, N-acetylglucosamine substituted | Isoheptadecanoyllipoteichoic acid (n=24), linked, unsubstituted + 24 UDP-N-acetyl-alpha-D-glucosamine(2-) <-> 24 H+ + Isoheptadecanoyllipoteichoic acid (n=24), linked, N-acetyl-D-glucosamine + 24 UDP | cytoplasm | 2.7.8.- | Y972_RS22900 or Y972_RS11670 | -
Teichoic acid D-alanine substituted export | Peptidoglycan polymer (n-1 subunits) + Prenol-45n teichoic acid-alanine substituted <-> glycerol teichoic acid (n=45), linked, D-ala substituted + Undecaprenyl phosphate | cytoplasm | - | unknown gene and Y972_RS20745 | -
UDP-N-acetylglucosamine:undecaprenylphosphate N-acetylglucosamine -1-phosphate transferase | UDP-N-acetyl-alpha-D-glucosamine(2-) + Undecaprenyl phosphate -> UMP + Undecaprenyl diphospho N-acetyl-glucosamine | cytoplasm | 2.7.8.33 | Y972_RS22900 or Y972_RS11670 | -
phospho-N-acetylmuramoyl-pentapeptide-transferase (gamma-glutamate) | UDP-N-acetylmuramoyl-L-alanyl-gamma-D-glutamyl-L-lysyl-D-alanyl-D-alanine + Undecaprenyl phosphate -> Undecaprenyl-diphospho-N-acetylmuramoyl-L-alanyl-gamma-D-glutamyl-L-lysyl-D-alanyl-D-alanine + UMP | cytoplasm | 2.7.8.13 | WP_002888562.1 or Y972_RS08455 | -
UDP-N-acetylglucosamine-N-acetylmuramyl-(pentapeptide)pyrophosphoryl-undecaprenol N-acetylglucosamine transferase | Undecaprenyl-diphospho-N-acetylmuramoyl-L-alanyl-gamma-D-glutamyl-L-lysyl-D-alanyl-D-alanine + UDP-N-acetyl-alpha-D-glucosamine(2-) -> H+ + Undecaprenyl-diphospho-N-acetylmuramoyl-(N-acetylglucosamine)-L-alanyl-gamma-D-glutamyl-L-lysyl-D-alanyl-D-alanine + UDP | cytoplasm | 2.4.1.227 | Y972_RS08440 or WP_002888566.1 | -
glutamine synthetase (uaaGgla) | ATP + Ammonium + Undecaprenyl-diphospho-N-acetylmuramoyl-(N-acetylglucosamine)-L-alanyl-gamma-D-glutamyl-L-lysyl-D-alanyl-D-alanine -> ADP + H+ + phosphate + Undecaprenyl-diphospho-N-acetylmuramoyl-(N-acetylglucosamine)-L-alanyl-D-isoglutaminyl-L-lysyl-D-alanyl-D-alanine | cytoplasm | 6.3.1.2 | Y972_RS12200 | -
phospho-N-acetylmuramoyl-pentapeptide-transferase (meso-2,6-diaminopimelate) | Undecaprenyl phosphate + UDP-N-acetylmuramoyl-L-alanyl-D-glutamyl-meso-2,6-diaminopimeloyl-D-alanyl-D-alanine -> Undecaprenyl-diphospho-N-acetylmuramoyl-L-alanyl-D-glutamyl-meso-2,6-diaminopimeloyl-D-alanyl-D-alanine + UMP | cytoplasm | 2.7.8.13 | WP_002888562.1 or Y972_RS08455 | -
UDP-N-acetylglucosamine-N-acetylmuramyl-(pentapeptide)pyrophosphoryl-undecaprenol N-acetylglucosamine transferase | UDP-N-acetyl-alpha-D-glucosamine(2-) + Undecaprenyl-diphospho-N-acetylmuramoyl-L-alanyl-D-glutamyl-meso-2,6-diaminopimeloyl-D-alanyl-D-alanine -> H+ + Undecaprenyl-diphospho-N-acetylmuramoyl-(N-acetylglucosamine)-L-ala-D-glu-meso-2,6-diaminopimeloyl-D-ala-D-ala + UDP | cytoplasm | 2.4.1.227 | Y972_RS08440 or WP_002888566.1 | -
glutamine synthetase (uaagmda) | ATP + Ammonium + Undecaprenyl-diphospho-N-acetylmuramoyl-(N-acetylglucosamine)-L-ala-D-glu-meso-2,6-diaminopimeloyl-D-ala-D-ala -> ADP + H+ + phosphate + Undecaprenyl-diphospho-N-acetylmuramoyl-(N-acetylglucosamine)-L-alanyl-D-glutaminyl-meso-2,6-diaminopimeloyl-D-alanyl-D-alanine | cytoplasm | 6.3.1.2 | Y972_RS12200 | -
Peptidoglycan subunit synthesis | Peptidoglycan polymer (n-1 subunits) + H+ + Undecaprenyl-diphospho-N-acetylmuramoyl-(N-acetylglucosamine)-L-ala-D-glu-meso-2,6-diaminopimeloyl-D-ala-D-ala -> Peptidoglycan polymer (n subunits) + CO2 + Undecaprenyl diphosphate | cytoplasm | - | Y972_RS08095 or Y972_RS14075 | -
undecaprenyl-diphosphatase | H2O + Undecaprenyl diphosphate -> H+ + phosphate + Undecaprenyl phosphate | cytoplasm | 3.6.1.27 | Y972_RS15605 or WP_004141974.1 or WP_004144532.1 | -
Teichoic acid glucose substituted export | Peptidoglycan polymer (n-1 subunits) + Prenol-45n teichoic acid-glucose substituted <-> glycerol teichoic acid (n=45), linked, glucose substituted + Undecaprenyl phosphate | cytoplasm | - | unknown gene and Y972_RS20745 | -
Teichoic acid unsubstituted export | Peptidoglycan polymer (n-1 subunits) + Prenol-45n teichoic acid <-> glycerol teichoic acid (n=45), linked, unsubstituted + Undecaprenyl phosphate | cytoplasm | - | unknown gene and Y972_RS20745 | -
UDP-N-acetylenolpyruvoylglucosamine reductase | H+ + NADPH + UDP-N-acetyl-3-O-(1-carboxyvinyl)-D-glucosamine -> NADP+ + UDP-N-acetylmuramate | cytoplasm | 1.1.1.158 | Y972_RS11350 or WP_002883510.1 | -
UDP-N-acetylmuramoyl-L-alanine synthetase | L-alanine + ATP + UDP-N-acetylmuramate -> ADP + H+ + phosphate + UDP-N-acetylmuramoyl-L-alanine | cytoplasm | 6.3.2.8 | Y972_RS08435 or WP_002895648.1 or WP_002903703.1 | -
UDP-N-acetylmuramoyl-L-alanyl-D-glutamate synthetase | ATP + D-Glutamate + UDP-N-acetylmuramoyl-L-alanine -> ADP + H+ + phosphate + UDP-N-acetylmuramoyl-L-alanyl-D-glutamate | cytoplasm | 6.3.2.9 | Y972_RS08450 | -
UDP-N-acetylmuramoyl-L-alanyl-D-glutamate:L-lysine ligase | ATP + L-lysine + UDP-N-acetylmuramoyl-L-alanyl-D-glutamate <-> ADP + H+ + phosphate + UDP-N-acetylmuramoyl-L-alanyl-alpha-D-glutamyl-L-lysine | cytoplasm | - | WP_002916490.1 or Y972_RS16410 | -
UDP-N-acetylmuramoyl-L-alanyl-D-glutamyl-meso-2,6-diaminopimelate synthetase | meso-2,6-Diaminoheptanedioate + ATP + UDP-N-acetylmuramoyl-L-alanyl-D-glutamate -> ADP + H+ + phosphate + UDP-N-acetylmuramoyl-L-alanyl-D-gamma-glutamyl-meso-2,6-diaminopimelate | cytoplasm | 6.3.2.13 | Y972_RS08465 | -
UDP-N-acetylmuramoyl-L-alanyl-D-glutamyl-meso-2,6-diaminopimeloyl-D-alanyl-D-alanine synthetase | D-Alanyl-D-alanine + ATP + UDP-N-acetylmuramoyl-L-alanyl-D-gamma-glutamyl-meso-2,6-diaminopimelate -> ADP + H+ + phosphate + UDP-N-acetylmuramoyl-L-alanyl-D-glutamyl-meso-2,6-diaminopimeloyl-D-alanyl-D-alanine | cytoplasm | 6.3.2.15 | - | -
UDP-N-acetylmuramate:NADP+ oxidoreductase | H+ + NADH + UDP-N-acetyl-3-O-(1-carboxyvinyl)-D-glucosamine -> NAD+ + UDP-N-acetylmuramate | cytoplasm | - | WP_002883510.1 | -
Undecaprenyl diphosphate synthase | Farnesyl diphosphate + 8 Isopentenyl diphosphate -> 8 Diphosphate + Undecaprenyl diphosphate | cytoplasm | 2.5.1.31 | Y972_RS07985 | -
URFGTT | 2-Octaprenyl-6-methoxy-1,4-benzoquinone + S-Adenosyl-L-methionine -> 2-Octaprenyl-3-methyl-6-methoxy-1,4-benzoquinone + S-Adenosyl-L-homocysteine + H+ | cytoplasm | 2.1.1.- | 1284819.3.3382_13.peg | -